1403336.3 (emmamglass/PATHGENN): Aminobenzoate degradation
Organism: Porphyromonas gingivalis AJW4
5 reactions and 5 genes.
The model file names no subsystems; reactions are grouped by the subsystem or pathway that their identifiers have in BiGG, VMH, KEGG or MetaCyc, so a group may be only a fragment of its pathway.
Gene identifiers with a prefix, such as pgi:PG_1066, appear to be sequence matches in KEGG and can belong to other species.

reaction | equation | compartment | EC | gene rule | PMID
rxn07623_c: 3-hydroxy-5-oxohexanoyl-CoA:acetate CoA-transferase | 3-Hydroxy-5-oxohexanoate + Acetyl-CoA <=> 3-Hydroxy-5-oxohexanoyl-CoA + Acetate | cytosol | 2.8.3.-, 2.8.3.8 | pgi:PG_1066 or pgt:PGTDC60_1133 | -
rxn03869_c: Acylamide aminohydrolase | Benzamide + H2O => Benzoate + NH3 | cytosol | 3.5.1.4 | lagg:B0E33_10030 | -
rxn07479_c: (S)-2-Hydroxy-2-Phenylacetate:Acceptor 2-Oxidoreductase | (S)-Mandelate + FMN <=> Benzoylformate + FMNH2 | cytosol | 1.1.99.31 | bhm:D558_0941 | -
rxn03969_c: vanillin:NAD oxidoreductase | Vanillin + H2O + NAD <=> Vanillate + NADH + 2 H+ | cytosol | 1.2.1.67 | pstg:E8M01_18255 | -
rxn03882_c: rxn03882 | Phenylphosphate + H2O + CO2 => Phosphate + H+ + 4-Hydroxybenzoate | cytosol | 6.4.1.- | - | -

Genes: pgi:PG_1066, pgt:PGTDC60_1133, lagg:B0E33_10030, bhm:D558_0941, pstg:E8M01_18255